# Biosynthesis of cofactors - Zymobacter palmae (part 1 of 2)
KEGG pathway zpl01240
Organism: Zymobacter palmae (Prokaryotes > Bacteria > other Gammaproteobacteria > Zymobacter)
Genes are placed on KEGG's reference pathway by orthology. The organism may not use every step.
Class: Pathway map

[Heme biosynthesis, plants and bacteria, glutamate => heme (module M00121, complete in this genome)]
Step 1: L-Glutamate => L-Glutamyl-tRNA(Glu). tRNA(Glu) + L-Glutamate + ATP <=> L-Glutamyl-tRNA(Glu) + Diphosphate + AMP (R05578, EC 6.1.1.17). Catalysed by glutamyl-tRNA synthetase: ZBT109_1171.
Step 2: L-Glutamyl-tRNA(Glu) => (S)-4-Amino-5-oxopentanoate. L-Glutamyl-tRNA(Glu) + NADPH + H+ <=> (S)-4-Amino-5-oxopentanoate + tRNA(Glu) + NADP+ (R04109, EC 1.2.1.70). Catalysed by glutamyl-tRNA reductase: ZBT109_2165.
Step 3: (S)-4-Amino-5-oxopentanoate => 5-Aminolevulinate. 5-Aminolevulinate <=> (S)-4-Amino-5-oxopentanoate (R02272, EC 5.4.3.8). Catalysed by glutamate-1-semialdehyde 2,1-aminomutase: ZBT109_0017.
Step 4: 5-Aminolevulinate => Porphobilinogen. 2 5-Aminolevulinate <=> Porphobilinogen + 2 H2O (R00036, EC 4.2.1.24). Catalysed by porphobilinogen synthase: ZBT109_0790.
Step 5: Porphobilinogen => Hydroxymethylbilane. 4 Porphobilinogen + H2O <=> Hydroxymethylbilane + 4 Ammonia (R00084, EC 2.5.1.61). Catalysed by hydroxymethylbilane synthase: ZBT109_2437.
Step 6: Hydroxymethylbilane => Uroporphyrinogen III. Hydroxymethylbilane <=> Uroporphyrinogen III + H2O (R03165, EC 4.2.1.75). Catalysed by uroporphyrinogen-III synthase: ZBT109_2436.
Step 7: Uroporphyrinogen III => Coproporphyrinogen III. Uroporphyrinogen III <=> Coproporphyrinogen III + 4 CO2 (R03197, EC 4.1.1.37). Catalysed by uroporphyrinogen decarboxylase: ZBT109_2526.
Step 8: Coproporphyrinogen III => Protoporphyrinogen IX. Coproporphyrinogen III + Oxygen <=> Protoporphyrinogen IX + 2 CO2 + 2 H2O (R03220, EC 1.3.3.3). Catalysed by coproporphyrinogen III oxidase: ZBT109_2386. Alternatively: Coproporphyrinogen III + 2 S-Adenosyl-L-methionine <=> Protoporphyrinogen IX + 2 CO2 + 2 L-Methionine + 2 5'-Deoxyadenosine (R06895, EC 1.3.98.3). Catalysed by oxygen-independent coproporphyrinogen III oxidase: ZBT109_1165.
Step 9: Protoporphyrinogen IX => Protoporphyrin. Protoporphyrinogen IX + 3 Quinone <=> Protoporphyrin + 3 Hydroquinone (R09489, EC 1.3.5.3). Catalysed by menaquinone-dependent protoporphyrinogen oxidase: ZBT109_0124. Alternatively: Protoporphyrinogen IX + 3 Acceptor <=> Protoporphyrin + 3 Reduced acceptor (R12605, EC 1.3.99.-). Catalysed by protoporphyrinogen IX oxidase: ZBT109_0018.
Step 10: Protoporphyrin => Heme. Protoporphyrin + Fe2+ <=> Heme + 2 H+ (R00310, EC 4.98.1.1). Catalysed by protoporphyrin/coproporphyrin ferrochelatase: ZBT109_2094.

[Riboflavin biosynthesis, plants and bacteria, GTP => riboflavin/FMN/FAD (module M00125, complete in this genome)]
Step 1: GTP => 2,5-Diamino-6-(5-phospho-D-ribosylamino)pyrimidin-4(3H)-one. GTP + 4 H2O <=> Formate + 2,5-Diamino-6-(5-phospho-D-ribosylamino)pyrimidin-4(3H)-one + 2 Orthophosphate (R00425, EC 3.5.4.25). Catalysed by GTP cyclohydrolase II: ZBT109_2527; 3,4-dihydroxy 2-butanone 4-phosphate synthase / GTP cyclohydrolase II: ZBT109_2220.
Step 2: 2,5-Diamino-6-(5-phospho-D-ribosylamino)pyrimidin-4(3H)-one => 5-Amino-6-(5'-phosphoribosylamino)uracil. 2,5-Diamino-6-(5-phospho-D-ribosylamino)pyrimidin-4(3H)-one + H2O <=> 5-Amino-6-(5'-phosphoribosylamino)uracil + Ammonia (R03459, EC 3.5.4.26). Catalysed by diaminohydroxyphosphoribosylaminopyrimidine deaminase / 5-amino-6-(5-phosphoribosylamino)uracil reductase: ZBT109_2221.
Step 3: 5-Amino-6-(5'-phosphoribosylamino)uracil => 5-Amino-6-(5'-phospho-D-ribitylamino)uracil. 5-Amino-6-(5'-phospho-D-ribitylamino)uracil + NADP+ <=> 5-Amino-6-(5'-phosphoribosylamino)uracil + NADPH + H+ (R03458, EC 1.1.1.193). Catalysed by diaminohydroxyphosphoribosylaminopyrimidine deaminase / 5-amino-6-(5-phosphoribosylamino)uracil reductase: ZBT109_2221.
Step 4: 5-Amino-6-(5'-phospho-D-ribitylamino)uracil => 5-Amino-6-(1-D-ribitylamino)uracil. 5-Amino-6-(5'-phospho-D-ribitylamino)uracil + H2O <=> 5-Amino-6-(1-D-ribitylamino)uracil + Orthophosphate (R07280, EC 3.1.3.104). Catalysed by FMN hydrolase / 5-amino-6-(5-phospho-D-ribitylamino)uracil phosphatase: ZBT109_2458.
Step 5: New starting compound: D-Ribulose 5-phosphate => L-3,4-Dihydroxybutan-2-one 4-phosphate. D-Ribulose 5-phosphate <=> L-3,4-Dihydroxybutan-2-one 4-phosphate + Formate (R07281, EC 4.1.99.12). Catalysed by 3,4-dihydroxy 2-butanone 4-phosphate synthase: ZBT109_1326; 3,4-dihydroxy 2-butanone 4-phosphate synthase / GTP cyclohydrolase II: ZBT109_2220.
Step 6: 5-Amino-6-(1-D-ribitylamino)uracil + L-3,4-Dihydroxybutan-2-one 4-phosphate => 6,7-Dimethyl-8-(D-ribityl)lumazine. 5-Amino-6-(1-D-ribitylamino)uracil + L-3,4-Dihydroxybutan-2-one 4-phosphate <=> 6,7-Dimethyl-8-(D-ribityl)lumazine + 2 H2O + Orthophosphate (R04457, EC 2.5.1.78). Catalysed by 6,7-dimethyl-8-ribityllumazine synthase: ZBT109_2218.
Step 7: 6,7-Dimethyl-8-(D-ribityl)lumazine => Riboflavin. 2 6,7-Dimethyl-8-(D-ribityl)lumazine <=> Riboflavin + 5-Amino-6-(1-D-ribitylamino)uracil (R00066, EC 2.5.1.9). Catalysed by riboflavin synthase: ZBT109_0055.
Step 8: Riboflavin => FMN. ATP + Riboflavin <=> ADP + FMN (R00549, EC 2.7.1.26). Catalysed by riboflavin kinase / FMN adenylyltransferase: ZBT109_0378.
Step 9: FMN => FAD. ATP + FMN <=> Diphosphate + FAD (R00161, EC 2.7.7.2). Catalysed by riboflavin kinase / FMN adenylyltransferase: ZBT109_0378.

[Siroheme biosynthesis, glutamyl-tRNA => siroheme (module M00846, complete in this genome)]
Step 1: L-Glutamyl-tRNA(Glu) => (S)-4-Amino-5-oxopentanoate. Reaction R04109 (ZBT109_2165), as in step 2 of module M00121.
Step 2: (S)-4-Amino-5-oxopentanoate => 5-Aminolevulinate. Reaction R02272 (ZBT109_0017), as in step 3 of module M00121.
Step 3: 5-Aminolevulinate => Porphobilinogen. Reaction R00036 (ZBT109_0790), as in step 4 of module M00121.
Step 4: Porphobilinogen => Hydroxymethylbilane. Reaction R00084 (ZBT109_2437), as in step 5 of module M00121.
Step 5: Hydroxymethylbilane => Uroporphyrinogen III. Reaction R03165 (ZBT109_2436), as in step 6 of module M00121.
Step 6: Uroporphyrinogen III => Precorrin 2. 2 S-Adenosyl-L-methionine + Uroporphyrinogen III <=> 2 S-Adenosyl-L-homocysteine + Precorrin 2 (R03194, EC 2.1.1.107). Catalysed by uroporphyrin-III C-methyltransferase / precorrin-2 dehydrogenase / sirohydrochlorin ferrochelatase: ZBT109_2007; uroporphyrin-III C-methyltransferase: ZBT109_2435.
Step 7: Precorrin 2 => Sirohydrochlorin. Precorrin 2 + NAD+ <=> Sirohydrochlorin + NADH + H+ (R03947, EC 1.3.1.76). Catalysed by uroporphyrin-III C-methyltransferase / precorrin-2 dehydrogenase / sirohydrochlorin ferrochelatase: ZBT109_2007.
Step 8: Sirohydrochlorin => Siroheme. Siroheme + 2 H+ <=> Fe2+ + Sirohydrochlorin (R02864, EC 4.99.1.4). Catalysed by uroporphyrin-III C-methyltransferase / precorrin-2 dehydrogenase / sirohydrochlorin ferrochelatase: ZBT109_2007.

[Ubiquinone biosynthesis, O2-independent, prokaryotes, chorismate (+ polyprenyl-PP) => ubiquinol (module M00989, complete in this genome)]
Step 1: Chorismate <=> 4-Hydroxybenzoate. 4-Hydroxybenzoate + Pyruvate <=> Chorismate (R01302, EC 4.1.3.40). Catalysed by chorismate lyase: ZBT109_1740.
Step 2: 4-Hydroxybenzoate + all-trans-Polyprenyl diphosphate => 4-Hydroxy-3-polyprenylbenzoate. all-trans-Polyprenyl diphosphate + 4-Hydroxybenzoate <=> 4-Hydroxy-3-polyprenylbenzoate + Diphosphate (R05000, EC 2.5.1.39). Catalysed by 4-hydroxybenzoate polyprenyltransferase: ZBT109_0082.
Step 3: 4-Hydroxy-3-polyprenylbenzoate => 2-Polyprenylphenol. 2-Polyprenylphenol + CO2 <=> 4-Hydroxy-3-polyprenylbenzoate (R04985, EC 4.1.1.98). Catalysed by 4-hydroxy-3-polyprenylbenzoate decarboxylase: ZBT109_0752; flavin prenyltransferase: ZBT109_1014.
Step 4: 2-Polyprenylphenol => 2-Polyprenyl-6-hydroxyphenol. 2-Polyprenylphenol + Prephenate + Acceptor <=> 2-Polyprenyl-6-hydroxyphenol + Phenylpyruvate + CO2 + Reduced acceptor (R13439, EC 1.97.1.15). Catalysed by 2-(all-trans-polyprenyl)phenol 6-hydroxylase (prephenate) UbiU: ZBT109_2520; 2-(all-trans-polyprenyl)phenol 6-hydroxylase (prephenate) UbiV: ZBT109_2519.
Step 5: 2-Polyprenyl-6-hydroxyphenol => 2-Polyprenyl-6-methoxyphenol. 2-Polyprenyl-6-hydroxyphenol + S-Adenosyl-L-methionine <=> 2-Polyprenyl-6-methoxyphenol + S-Adenosyl-L-homocysteine (R08769, EC 2.1.1.222). Catalysed by 2-polyprenyl-6-hydroxyphenyl methylase / 3-demethylubiquinone-9 3-methyltransferase: ZBT109_1446.
Step 6: 2-Polyprenyl-6-methoxyphenol => 2-Methoxy-6-all-trans-polyprenyl-1,4-benzoquinol. 2-Polyprenyl-6-methoxyphenol + Prephenate + Acceptor <=> 2-Methoxy-6-all-trans-polyprenyl-1,4-benzoquinol + Phenylpyruvate + CO2 + Reduced acceptor (R13440, EC 1.97.1.15). Catalysed by 2-(all-trans-polyprenyl)phenol 6-hydroxylase (prephenate) UbiU: ZBT109_2520; 2-(all-trans-polyprenyl)phenol 6-hydroxylase (prephenate) UbiV: ZBT109_2519.
Step 7: 2-Methoxy-6-all-trans-polyprenyl-1,4-benzoquinol => 5-Methoxy-2-methyl-3-(all-trans-polyprenyl)benzene-1,4-diol. S-Adenosyl-L-methionine + 2-Methoxy-6-all-trans-polyprenyl-1,4-benzoquinol <=> S-Adenosyl-L-homocysteine + 5-Methoxy-2-methyl-3-(all-trans-polyprenyl)benzene-1,4-diol (R09737, EC 2.1.1.201). Catalysed by demethylmenaquinone methyltransferase / 2-methoxy-6-polyprenyl-1,4-benzoquinol methylase: ZBT109_0768.
Step 8: 5-Methoxy-2-methyl-3-(all-trans-polyprenyl)benzene-1,4-diol => 3-Demethylubiquinol. 5-Methoxy-2-methyl-3-(all-trans-polyprenyl)benzene-1,4-diol + Prephenate + Acceptor <=> 3-Demethylubiquinol + Phenylpyruvate + CO2 + Reduced acceptor (R13441, EC 1.97.1.15). Catalysed by 2-(all-trans-polyprenyl)phenol 6-hydroxylase (prephenate) UbiU: ZBT109_2520; 2-(all-trans-polyprenyl)phenol 6-hydroxylase (prephenate) UbiV: ZBT109_2519.
Step 9: 3-Demethylubiquinol => Ubiquinol. S-Adenosyl-L-methionine + 3-Demethylubiquinol <=> S-Adenosyl-L-homocysteine + Ubiquinol (R12657, EC 2.1.1.64). Catalysed by 2-polyprenyl-6-hydroxyphenyl methylase / 3-demethylubiquinone-9 3-methyltransferase: ZBT109_1446.

[Tetrahydrofolate biosynthesis, GTP => THF (module M00126, complete in this genome)]
Step 1: GTP => Formamidopyrimidine nucleoside triphosphate. GTP + H2O <=> Formamidopyrimidine nucleoside triphosphate (R00428, EC 3.5.4.16). Catalysed by GTP cyclohydrolase IA: ZBT109_1371.
Step 2: Formamidopyrimidine nucleoside triphosphate => 2,5-Diaminopyrimidine nucleoside triphosphate. Formamidopyrimidine nucleoside triphosphate + H2O <=> 2,5-Diaminopyrimidine nucleoside triphosphate + Formate (R05046, EC 3.5.4.16). Catalysed by GTP cyclohydrolase IA: ZBT109_1371.
Step 3: 2,5-Diaminopyrimidine nucleoside triphosphate <=> 2,5-Diamino-6-(5'-triphosphoryl-3',4'-trihydroxy-2'-oxopentyl)-amino-4-oxopyrimidine (R05048, EC 3.5.4.16). Catalysed by GTP cyclohydrolase IA: ZBT109_1371.
Step 4: 2,5-Diamino-6-(5'-triphosphoryl-3',4'-trihydroxy-2'-oxopentyl)-amino-4-oxopyrimidine => 7,8-Dihydroneopterin 3'-triphosphate. 7,8-Dihydroneopterin 3'-triphosphate + H2O <=> 2,5-Diamino-6-(5'-triphosphoryl-3',4'-trihydroxy-2'-oxopentyl)-amino-4-oxopyrimidine (R04639, EC 3.5.4.16). Catalysed by GTP cyclohydrolase IA: ZBT109_1371.
Step 5: 7,8-Dihydroneopterin 3'-triphosphate => Dihydroneopterin phosphate. Reaction R04638. No gene is listed for this step.
Step 6: Dihydroneopterin phosphate => 7,8-Dihydroneopterin. Reaction R04621. No gene is listed for this step.
* Alternative to steps 5-6: 7,8-Dihydroneopterin 3'-triphosphate => 7,8-Dihydroneopterin. 7,8-Dihydroneopterin 3'-triphosphate + 3 H2O <=> 7,8-Dihydroneopterin + 3 Orthophosphate (R04620, EC 3.1.3.1). Catalysed by alkaline phosphatase: ZBT109_2453.
Step 7: 7,8-Dihydroneopterin => 6-(Hydroxymethyl)-7,8-dihydropterin. 7,8-Dihydroneopterin <=> Glycolaldehyde + 6-(Hydroxymethyl)-7,8-dihydropterin (R03504, EC 4.1.2.25). Catalysed by 7,8-dihydroneopterin aldolase/epimerase/oxygenase: ZBT109_2073.
Step 8: 6-(Hydroxymethyl)-7,8-dihydropterin => 6-Hydroxymethyl-7,8-dihydropterin diphosphate. ATP + 6-(Hydroxymethyl)-7,8-dihydropterin <=> AMP + 6-Hydroxymethyl-7,8-dihydropterin diphosphate (R03503, EC 2.7.6.3). Catalysed by 2-amino-4-hydroxy-6-hydroxymethyldihydropteridine diphosphokinase: ZBT109_0270, ZBT109_2074.
Step 9: From the product of step 7: 6-(Hydroxymethyl)-7,8-dihydropterin => Dihydropteroate. 6-(Hydroxymethyl)-7,8-dihydropterin + 4-Aminobenzoate <=> Dihydropteroate + H2O (R03066, EC 2.5.1.15). Catalysed by dihydropteroate synthase: ZBT109_0255.
Step 10: From the product of step 8: 6-Hydroxymethyl-7,8-dihydropterin diphosphate => Dihydropteroate. 6-Hydroxymethyl-7,8-dihydropterin diphosphate + 4-Aminobenzoate <=> Diphosphate + Dihydropteroate (R03067, EC 2.5.1.15). Catalysed by dihydropteroate synthase: ZBT109_0255.
Step 11: Dihydropteroate => Dihydrofolate. ATP + Dihydropteroate + L-Glutamate <=> ADP + Orthophosphate + Dihydrofolate (R02237, EC 6.3.2.12, 6.3.2.17). Catalysed by dihydrofolate synthase / folylpolyglutamate synthase: ZBT109_1140.
Step 12: Dihydrofolate <=> Tetrahydrofolate. Tetrahydrofolate + NAD+ <=> Dihydrofolate + NADH + H+ (R00936, EC 1.5.1.3). Catalysed by dihydrofolate reductase: ZBT109_0526. Alternatively: Tetrahydrofolate + NADP+ <=> Dihydrofolate + NADPH + H+ (R00939, EC 1.5.1.3). Catalysed by dihydrofolate reductase: ZBT109_0526.

[Pyrimidine ribonucleotide biosynthesis, UMP => UDP/UTP,CDP/CTP (module M00052, complete in this genome)]
Step 1: UMP <=> UDP. ATP + UMP <=> ADP + UDP (R00158, EC 2.7.4.22). Catalysed by uridylate kinase: ZBT109_0732.
Step 2: UDP <=> UTP. ATP + UDP <=> ADP + UTP (R00156, EC 2.7.4.6). Catalysed by nucleoside-diphosphate kinase: ZBT109_2373.
Step 3: UTP => CTP. ATP + UTP + Ammonia <=> ADP + Orthophosphate + CTP (R00571, EC 6.3.4.2). Catalysed by CTP synthase: ZBT109_1803. Alternatively: ATP + UTP + L-Glutamine + H2O <=> ADP + Orthophosphate + CTP + L-Glutamate (R00573, EC 6.3.4.2). Catalysed by CTP synthase: ZBT109_1803.
Step 4: CTP <=> CDP. ATP + CDP <=> ADP + CTP (R00570, EC 2.7.4.6). Catalysed by nucleoside-diphosphate kinase: ZBT109_2373.

[Coenzyme A biosynthesis, pantothenate => CoA (module M00120, complete in this genome)]
Step 1: Pantothenate => D-4'-Phosphopantothenate. ATP + Pantothenate <=> ADP + D-4'-Phosphopantothenate (R03018, EC 2.7.1.33). Catalysed by type III pantothenate kinase: ZBT109_0288.
Step 2: D-4'-Phosphopantothenate => (R)-4'-Phosphopantothenoyl-L-cysteine. CTP + D-4'-Phosphopantothenate + L-Cysteine <=> CMP + Diphosphate + (R)-4'-Phosphopantothenoyl-L-cysteine (R04231, EC 6.3.2.5). Catalysed by phosphopantothenoylcysteine decarboxylase / phosphopantothenate---cysteine ligase: ZBT109_0498.
Step 3: (R)-4'-Phosphopantothenoyl-L-cysteine => Pantetheine 4'-phosphate. (R)-4'-Phosphopantothenoyl-L-cysteine <=> Pantetheine 4'-phosphate + CO2 (R03269, EC 4.1.1.36). Catalysed by phosphopantothenoylcysteine decarboxylase / phosphopantothenate---cysteine ligase: ZBT109_0498.
Step 4: Pantetheine 4'-phosphate => Dephospho-CoA. ATP + Pantetheine 4'-phosphate <=> Diphosphate + Dephospho-CoA (R03035, EC 2.7.7.3). Catalysed by pantetheine-phosphate adenylyltransferase: ZBT109_2309.
Step 5: Dephospho-CoA => CoA. ATP + Dephospho-CoA <=> ADP + CoA (R00130, EC 2.7.1.24). Catalysed by dephospho-CoA kinase: ZBT109_0917.

[Biotin biosynthesis, pimeloyl-ACP/CoA => biotin (module M00123, complete in this genome)]
Step 1: Pimeloyl-[acyl-carrier protein] => 8-Amino-7-oxononanoate. Pimeloyl-[acyl-carrier protein] + L-Alanine <=> 8-Amino-7-oxononanoate + Acyl-carrier protein + CO2 (R10124, EC 2.3.1.47). Catalysed by 8-amino-7-oxononanoate synthase: ZBT109_1380.
Step 2: New starting compound: Pimeloyl-CoA => 8-Amino-7-oxononanoate. Pimeloyl-CoA + L-Alanine <=> 8-Amino-7-oxononanoate + CoA + CO2 (R03210, EC 2.3.1.47). Catalysed by 8-amino-7-oxononanoate synthase: ZBT109_1380.
Step 3: 8-Amino-7-oxononanoate => 7,8-Diaminononanoate. S-Adenosyl-L-methionine + 8-Amino-7-oxononanoate <=> S-Adenosyl-4-methylthio-2-oxobutanoate + 7,8-Diaminononanoate (R03231, EC 2.6.1.62). Catalysed by adenosylmethionine---8-amino-7-oxononanoate aminotransferase: ZBT109_1384.
Step 4: 7,8-Diaminononanoate => Dethiobiotin. ATP + 7,8-Diaminononanoate + CO2 <=> ADP + Orthophosphate + Dethiobiotin (R03182, EC 6.3.3.3). Catalysed by dethiobiotin synthetase: ZBT109_1383.
Step 5: Dethiobiotin => Biotin. Dethiobiotin + Sulfur donor + 2 S-Adenosyl-L-methionine + 2 e- + 2 H+ <=> Biotin + 2 L-Methionine + 2 5'-Deoxyadenosine (R01078, EC 2.8.1.6). Catalysed by biotin synthase: ZBT109_1379.

[Adenine ribonucleotide biosynthesis, IMP => ADP,ATP (module M00049, complete in this genome)]
Step 1: IMP => N6-(1,2-Dicarboxyethyl)-AMP. GTP + IMP + L-Aspartate <=> GDP + Orthophosphate + N6-(1,2-Dicarboxyethyl)-AMP (R01135, EC 6.3.4.4). Catalysed by adenylosuccinate synthase: ZBT109_1859.
Step 2: N6-(1,2-Dicarboxyethyl)-AMP => AMP. N6-(1,2-Dicarboxyethyl)-AMP <=> Fumarate + AMP (R01083, EC 4.3.2.2). Catalysed by adenylosuccinate lyase: ZBT109_0535.
Step 3: AMP => ADP. ATP + AMP <=> 2 ADP (R00127, EC 2.7.4.3). Catalysed by adenylate kinase: ZBT109_1156, ZBT109_1158.
Step 4: ADP => ATP. ATP + NDP <=> ADP + Nucleoside triphosphate (R00331, EC 2.7.4.6). Catalysed by nucleoside-diphosphate kinase: ZBT109_2373.

[C1-unit interconversion, prokaryotes (module M00140, complete in this genome)]
Step 1: Tetrahydrofolate => 5,10-Methylenetetrahydrofolate. 5,10-Methylenetetrahydrofolate + Glycine + H2O <=> Tetrahydrofolate + L-Serine (R00945, EC 2.1.2.1). Catalysed by glycine hydroxymethyltransferase: ZBT109_2028.
Step 2: 5,10-Methylenetetrahydrofolate <=> 5,10-Methenyltetrahydrofolate. 5,10-Methylenetetrahydrofolate + NADP+ <=> 5,10-Methenyltetrahydrofolate + NADPH (R01220, EC 1.5.1.5). Catalysed by methylenetetrahydrofolate dehydrogenase (NADP+) / methenyltetrahydrofolate cyclohydrolase: ZBT109_1059.
Step 3: 5,10-Methenyltetrahydrofolate <=> 10-Formyltetrahydrofolate. 5,10-Methenyltetrahydrofolate + H2O <=> 10-Formyltetrahydrofolate + H+ (R01655, EC 3.5.4.9). Catalysed by methylenetetrahydrofolate dehydrogenase (NADP+) / methenyltetrahydrofolate cyclohydrolase: ZBT109_1059.
Step 4: 10-Formyltetrahydrofolate => Tetrahydrofolate. Tetrahydrofolate + Formate + ATP <=> ADP + Orthophosphate + 10-Formyltetrahydrofolate (R00943, EC 6.3.4.3). Catalysed by formate--tetrahydrofolate ligase: ZBT109_2139.

[Lipoic acid biosynthesis, plants and bacteria, octanoyl-ACP => dihydrolipoyl-E2/H (module M00881, complete in this genome)]
Step 1: Octanoyl-[acp] => [Lipoyl-carrier protein E2]-N6-octanoyl-L-lysine. Octanoyl-[acp] + Lipoyl-carrier protein E2 <=> [Lipoyl-carrier protein E2]-N6-octanoyl-L-lysine + Acyl-carrier protein (R12427, EC 2.3.1.181). Catalysed by lipoyl(octanoyl) transferase: ZBT109_1414.
Step 2: [Lipoyl-carrier protein E2]-N6-octanoyl-L-lysine => Enzyme N6-(dihydrolipoyl)lysine. [Lipoyl-carrier protein E2]-N6-octanoyl-L-lysine + [Fe-S] cluster scaffold protein carrying a [4Fe-4S]2+ cluster + 2 S-Adenosyl-L-methionine + 2 Reduced [2Fe-2S] ferredoxin + 8 H+ <=> Enzyme N6-(dihydrolipoyl)lysine + [Fe-S] cluster scaffold protein + 2 Hydrogen sulfide + 4 Fe2+ + 2 L-Methionine + 2 5'-Deoxyadenosine + 2 Oxidized [2Fe-2S] ferredoxin (R12423, EC 2.8.1.8). Catalysed by lipoyl synthase: ZBT109_1413.
Step 3: From the substrate of step 1: Octanoyl-[acp] => [Glycine cleavage system H]-N6-octanoyl-L-lysine. Octanoyl-[acp] + Glycine cleavage system H <=> [Glycine cleavage system H]-N6-octanoyl-L-lysine + Acyl-carrier protein (R12428, EC 2.3.1.181). Catalysed by lipoyl(octanoyl) transferase: ZBT109_1414.
Step 4: [Glycine cleavage system H]-N6-octanoyl-L-lysine => Dihydrolipoylprotein. [Glycine cleavage system H]-N6-octanoyl-L-lysine + [Fe-S] cluster scaffold protein carrying a [4Fe-4S]2+ cluster + 2 S-Adenosyl-L-methionine + 2 Reduced [2Fe-2S] ferredoxin + 8 H+ <=> Dihydrolipoylprotein + [Fe-S] cluster scaffold protein + 2 Hydrogen sulfide + 4 Fe2+ + 2 L-Methionine + 2 5'-Deoxyadenosine + 2 Oxidized [2Fe-2S] ferredoxin (R12424, EC 2.8.1.8). Catalysed by lipoyl synthase: ZBT109_1413.

[Glutathione biosynthesis, glutamate => glutathione (module M00118, complete in this genome)]
Step 1: L-Glutamate => gamma-L-Glutamyl-L-cysteine. ATP + L-Glutamate + L-Cysteine <=> ADP + Orthophosphate + gamma-L-Glutamyl-L-cysteine (R00894, EC 6.3.2.2). Catalysed by glutamate---cysteine ligase: ZBT109_0518.
Step 2: gamma-L-Glutamyl-L-cysteine => Glutathione. ATP + gamma-L-Glutamyl-L-cysteine + Glycine <=> ADP + Orthophosphate + Glutathione (R00497, EC 6.3.2.3). Catalysed by glutathione synthase: ZBT109_0179.

[Cobalamin biosynthesis, aerobic, uroporphyrinogen III => precorrin 2 => cobyrinate a,c-diamide (module M00925, partly present)]
Step 1: Uroporphyrinogen III => Precorrin 2. Reaction R03194 (ZBT109_2007, ZBT109_2435), as in step 6 of module M00846.
Step 2: Precorrin 2 => Precorrin 3A. S-Adenosyl-L-methionine + Precorrin 2 <=> S-Adenosyl-L-homocysteine + Precorrin 3A + H+ (R03948, EC 2.1.1.130). Catalysed by precorrin-2/cobalt-factor-2 C20-methyltransferase: ZBT109_0853.
Step 3: Precorrin 3A => Precorrin 3B. Precorrin 3A + Oxygen + NADH + H+ <=> Precorrin 3B + NAD+ + H2O (R05217, EC 1.14.13.83). Catalysed by precorrin-3B synthase: ZBT109_0851.
Step 4: Precorrin 3B => Precorrin 4. S-Adenosyl-L-methionine + Precorrin 3B <=> S-Adenosyl-L-homocysteine + Precorrin 4 (R05180, EC 2.1.1.131). Catalysed by precorrin-3B C17-methyltransferase / cobalt-factor III methyltransferase: ZBT109_0854.
Step 5: Precorrin 4 => Precorrin 5. S-Adenosyl-L-methionine + Precorrin 4 <=> S-Adenosyl-L-homocysteine + Precorrin 5 (R05181, EC 2.1.1.133). Catalysed by precorrin-4/cobalt-precorrin-4 C11-methyltransferase: ZBT109_0858.
Step 6: Precorrin 5 => Precorrin 6X. Precorrin 6X + Acetate + S-Adenosyl-L-homocysteine <=> Precorrin 5 + S-Adenosyl-L-methionine + H2O (R05219, EC 2.1.1.152). Catalysed by precorrin-6A synthase: ZBT109_2265.
Step 7: Precorrin 6X => Precorrin 6Y. Precorrin 6Y + NADP+ <=> Precorrin 6X + NADPH + H+ (R05150, EC 1.3.1.54). Catalysed by precorrin-6A/cobalt-precorrin-6A reductase: ZBT109_0856.
Step 8: Precorrin 6Y => Precorrin 8X. 2 S-Adenosyl-L-methionine + Precorrin 6Y <=> 2 S-Adenosyl-L-homocysteine + Precorrin 8X + CO2 (R05149, EC 2.1.1.132). Catalysed by precorrin-6B C5,15-methyltransferase / cobalt-precorrin-6B C5,C15-methyltransferase: ZBT109_0857.
Step 9: Precorrin 8X <=> Hydrogenobyrinate (R05177, EC 5.4.99.61). Catalysed by precorrin-8X/cobalt-precorrin-8 methylmutase: ZBT109_0852.
